Unassigned in Bacteroides vulgatus mpk
Subsystem of AGORA2 Bacteroides vulgatus mpk, a genome-scale metabolic model of Bacteroides vulgatus mpk, version 2.01. It holds 4 reactions and 7 genes.

- H+ + Oxaloacetate -> CO2 + Pyruvate in the cytosol. Oxaloacetate Decarboxylase (EC 1.1.1.38, 1.1.1.40, 4.1.1.-, 4.1.1.3), encoded by Bacteroides_vulgatus_mpk__.RAST.CDS.1437 or (Bacteroides_vulgatus_mpk__.RAST.CDS.1438 or Bacteroides_vulgatus_mpk__.RAST.CDS.3591) or Bacteroides_vulgatus_mpk__.RAST.CDS.1439. KEGG R00219; MetaNetX MNXR102097.
- ATP + D-glycerate -> 3-Phospho-D-glycerate + ADP + H+ in the cytosol. ATP:(R)-Glycerate 3-Phosphotransferase Ec:2.7.1.31, encoded by Bacteroides_vulgatus_mpk__.RAST.CDS.4852 or Bacteroides_vulgatus_mpk__.RAST.CDS.520. MetaNetX MNXR2756.
- Isocitrate + NADP+ <-> oxalatosuccinate(3-) + H+ + NADPH in the cytosol. Isocitrate:NADP+ Oxidoreductase (Decarboxylating) Ec:1.1.1.42, encoded by Bacteroides_vulgatus_mpk__.RAST.CDS.1417. KEGG R01899; MetaNetX MNXR105340.
- oxalatosuccinate(3-) + H+ -> 2-Oxoglutarate + CO2 in the cytosol. Oxalosuccinate:NADP+ Oxidoreductase (Decarboxylating) Ec:1.1.1.42, encoded by Bacteroides_vulgatus_mpk__.RAST.CDS.1417. KEGG R00268; MetaNetX MNXR105305.

Genes: Bacteroides_vulgatus_mpk__.RAST.CDS.1437, Bacteroides_vulgatus_mpk__.RAST.CDS.1438, Bacteroides_vulgatus_mpk__.RAST.CDS.3591, Bacteroides_vulgatus_mpk__.RAST.CDS.1439, Bacteroides_vulgatus_mpk__.RAST.CDS.1417, Bacteroides_vulgatus_mpk__.RAST.CDS.4852, Bacteroides_vulgatus_mpk__.RAST.CDS.520